One subsystem of Shewanella frigidimarina NCIMB 400 (ModelSEED/ProjectNotebooks), a genome-scale metabolic model of Shewanella frigidimarina NCIMB 400: 10 reactions and 7 genes.
The model file names no subsystems; reactions are grouped by the subsystem or pathway that their identifiers have in BiGG, VMH, KEGG or MetaCyc, so a group may be only a fragment of its pathway.

- H2O + Acetyl-CoA + 3-Methyl-2-oxobutanoate => 2-Isopropylmalate + CoA + H+ in the cytosol. 3-Carboxy-3-hydroxy-4-methylpentanoate 3-methyl-2-oxobutanoate-lyase (EC 2.3.3.13, 4.1.3.12), encoded by peg_3638.
- 2-Isopropylmalate <=> H2O + 2-Isopropylmaleate in the cytosol. 2-Isopropylmalate hydro-lyase (EC 4.2.1.33), encoded by peg_3635 and peg_3636.
- 3-Isopropylmalate <=> H2O + 2-Isopropylmaleate in the cytosol. 3-Isopropylmalate hydro-lyase (EC 4.2.1.33), encoded by peg_3635 and peg_3636.
- NADP + 2,3-Dihydroxy-3-methylvalerate <=> (R)-3-Hydroxy-3-methyl-2-oxopentanoate + NADPH + H+ in the cytosol. (R)-2,3-Dihydroxy-3-methylpentanoate:NADP+ oxidoreductase (EC 1.1.1.86), encoded by peg_403.
- 2-Aceto-2-hydroxybutanoate <=> (R)-3-Hydroxy-3-methyl-2-oxopentanoate in the cytosol. (S)-2-Aceto-2-hydroxybutanoate:NADP+ oxidoreductase (isomerizing) (EC 1.1.1.86, 5.4.99.3), encoded by peg_403.
- 2,3-Dihydroxy-3-methylvalerate => H2O + 3MOP in the cytosol. (R)-2,3-Dihydroxy-3-methylpentanoate hydro-lyase (EC 4.2.1.9), encoded by peg_406.
- H2O + L-Isoleucine + NAD <=> NH3 + NADH + H+ + 3MOP in the cytosol. L-Isoleucine:NAD+ oxidoreductase(deaminating) (EC 1.4.1.9), encoded by peg_2193.
- NAD + 3-Isopropylmalate <=> 2-isopropyl-3-oxosuccinate + NADH + H+ in the cytosol. 3-Isopropylmalate:NAD+ oxidoreductase (EC 1.1.1.85), encoded by peg_3637.
- 2-isopropyl-3-oxosuccinate + H+ => CO2 + 4MOP in the cytosol. 2-Oxo-4-methyl-3-carboxypentanoate decarboxylation, spontaneous (no gene).
- 2,3-Dihydroxy-isovalerate + NADP <=> NADPH + 2-Oxo-3-hydroxyisovalerate + H+ in the cytosol. (R)-2,3-Dihydroxy-3-methylbutanoate:NADP+ oxidoreductase (EC 1.1.1.86), encoded by peg_403.

Genes: peg_3638, peg_403, peg_406, peg_3635, peg_3636, peg_3637, peg_2193

Subsystem: Valine, leucine and isoleucine biosynthesis